AGORA2 Staphylococcus aureus subsp aureus D139: Pentose and glucuronate interconversions
Organism: Staphylococcus aureus subsp aureus D139
3 reactions and 3 genes.

reaction | equation | compartment | EC | gene rule | PMID
L-arabinitol:NADP oxidoreductase | L-arabinitol + NADP+ ⇌ L-arabinose + H+ + NADPH | cytosol | 1.1.1.21 | SATG_RS06930 or SATG_RS12075 | -
L-ribulose-5-phosphate 3-epimerase | L-Ribulose 5-phosphate ⇌ L-Xylulose 5-phosphate | cytosol | 5.1.3.22, 5.-.-.- | 585152.3.1074_38.peg | -
UDPglucoseNAD+ oxidoreductase | H2O + 2 NAD+ + UDPglucose ⇌ 3 H+ + 2 NADH + UDP-D-glucuronate | cytosol | 1.1.1.22 | - | -

Genes: SATG_RS06930, SATG_RS12075, 585152.3.1074_38.peg